Propanoate metabolism in Lachnoclostridium nov ERR2230109
Subsystem of AGORA2 Lachnoclostridium nov ERR2230109, a genome-scale metabolic model of Lachnoclostridium nov ERR2230109, version 2.01. It holds 4 reactions and 12 genes.
Reactions are grouped by the subsystem they have in other AGORA2 strains.

- Acetoacetate + ATP + Coenzyme A -> Acetoacetyl-CoA + AMP + Diphosphate in the cytoplasm. Acetoacetyl Coenzyme A:Acetate Coa-Transferase (EC 6.2.1.16), encoded by (ERR2230109.contigs.RAST.CDS.371 or ERR2230109.contigs.RAST.CDS.2424) and unknown gene.
- 2-Oxobutanoate + Coenzyme A -> Formate + Propanoyl-CoA in the cytoplasm. 2-Oxobutanoate formate lyase (EC 2.3.1.54), encoded by ERR2230109.contigs.RAST.CDS.247 or ERR2230109.contigs.RAST.CDS.2572 or ERR2230109.contigs.RAST.CDS.225 or ERR2230109.contigs.RAST.CDS.2339 or ERR2230109.contigs.RAST.CDS.1563 or ERR2230109.contigs.RAST.CDS.1587 or ERR2230109.contigs.RAST.CDS.248.
- hydrogenphosphate + Propanoyl-CoA -> Coenzyme A + Propanoyl phosphate in the cytoplasm. Phosphate acetyltransferase (EC 2.3.1.8), encoded by ERR2230109.contigs.RAST.CDS.2047.
- ADP + Propanoyl phosphate <-> ATP + Propionate in the cytoplasm. Propionate kinase (EC 2.7.2.1), encoded by ERR2230109.contigs.RAST.CDS.2752 or ERR2230109.contigs.RAST.CDS.2046.

Genes: ERR2230109.contigs.RAST.CDS.371, ERR2230109.contigs.RAST.CDS.2424, ERR2230109.contigs.RAST.CDS.247, ERR2230109.contigs.RAST.CDS.2572, ERR2230109.contigs.RAST.CDS.225, ERR2230109.contigs.RAST.CDS.2339, ERR2230109.contigs.RAST.CDS.1563, ERR2230109.contigs.RAST.CDS.1587, ERR2230109.contigs.RAST.CDS.248, ERR2230109.contigs.RAST.CDS.2752, ERR2230109.contigs.RAST.CDS.2046, ERR2230109.contigs.RAST.CDS.2047